glutamatedependentacidresistance in an organism or community that the file does not name
Subsystem of PlantCoreMetabolism v1.3.0 (NAMlab/PlantEd), a genome-scale metabolic model of an organism or community that the file does not name. It holds 3 reactions.

1. GLUTDECARBOX-RXN:Glutamate decarboxylase (GLUTDECARBOX_RXN_c_root), EC 4.1.1.15
   GLT + H+ -> 4-AMINO-BUTYRATE + CARBON-DIOXIDE  (cytoplasm)

2. GLUTDECARBOX-RXN:Glutamate decarboxylase (GLUTDECARBOX_RXN_c_stem), EC 4.1.1.15
   GLT + H+ -> 4-AMINO-BUTYRATE + CARBON-DIOXIDE  (cytoplasm)

3. GLUTDECARBOX-RXN:Glutamate decarboxylase (GLUTDECARBOX_RXN_c_leaf), EC 4.1.1.15
   GLT + H+ -> 4-AMINO-BUTYRATE + CARBON-DIOXIDE  (cytoplasm)